One subsystem of AP014655.1 (sDiegoMart/coralme), a genome-scale metabolic model of an organism or community that the file does not name: 3 reactions and 2 genes.
The model file names no subsystems; reactions are grouped by the subsystem or pathway that their identifiers have in BiGG, VMH, KEGG or MetaCyc, so a group may be only a fragment of its pathway.

1. S-adenosyl-L-methionine:2-nonaprenyl-3-methyl-5-hydroxy-6-methoxy-, EC 2.1.1.222, 2.1.1.64
   S-Adenosyl-L-methionine + 3-Demethylubiquinol-9 <=> H+ + S-Adenosyl-L-homocysteine + Ubiquinol-9  (cytosol)
   Genes: G_PA14_23220

2. 2-octaprenyl-6-hydroxyphenol methylase, EC 2.1.1.222, 2.1.1.64
   S-Adenosyl-L-methionine + 2-Octaprenyl-6-hydroxyphenol <=> H+ + S-Adenosyl-L-homocysteine + 2-Octaprenyl-6-methoxyphenol  (cytosol)
   Genes: G_PA14_23220

3. solanesyl-diphosphate:4-hydroxybenzoate nonaprenyltransferase, EC 2.5.1.39
   4-Hydroxybenzoate + Solanesyl diphosphate => Diphosphate + Nonaprenyl-4-hydroxybenzoate  (cytosol)
   Genes: G_PA14_70730

Subsystem: Ubiquinone and other terpenoid-quinone biosynthesis